Cardiolipin Biosynthesis CL(15:0/15:0/16:0/20:0) (SMP0278747)

Organism: Mus musculus
Category: Metabolite Pathway / Metabolic

Summary
Cardiolipin (CL) is an important component of the inner mitochondrial membrane where it constitutes about 20% of the total lipid composition. It is essential for the optimal function of numerous enzymes that are involved in mitochondrial energy metabolism (Wikipedia). Cardiolipin biosynthesis occurs mainly in the mitochondria, but there also exists an alternative synthesis route for CDP-diacylglycerol that takes place in the endoplasmic reticulum. This second route may supplement this pathway. All membrane-localized enzymes are coloured dark green in the image. First, dihydroxyacetone phosphate (or glycerone phosphate) from glycolysis is used by the cytosolic enzyme glycerol-3-phosphate dehydrogenase [NAD(+)] to synthesize sn-glycerol 3-phosphate. Second, the mitochondrial outer membrane enzyme glycerol-3-phosphate acyltransferase esterifies an acyl-group to the sn-1 position of sn-glycerol 3-phosphate to form 1-acyl-sn-glycerol 3-phosphate (lysophosphatidic acid or LPA). Third, the enzyme 1-acyl-sn-glycerol-3-phosphate acyltransferase converts LPA into phosphatidic acid (PA or 1,2-diacyl-sn-glycerol 3-phosphate) by esterifying an acyl-group to the sn-2 position of the glycerol backbone. PA is then transferred to the inner mitochondrial membrane to continue cardiolipin synthesis. Fourth, magnesium-dependent phosphatidate cytidylyltransferase catalyzes the conversion of PA into CDP-diacylglycerol. Fifth, CDP-diacylglycerol--glycerol-3-phosphate 3-phosphatidyltransferase synthesizes phosphatidylglycerophosphate (PGP). Sixth, phosphatidylglycerophosphatase and protein-tyrosine phosphatase dephosphorylates PGP to form phosphatidylglycerol (PG). Last, cardiolipin synthase catalyzes the synthesis of cardiolipin by transferring a phosphatidyl group from a second CDP-diacylglycerol to PG. It requires a divalent metal cation cofactor.

Proteins
Glycerol-3-phosphate dehydrogenase [NAD(+)], cytoplasmic (Gpd1, P13707); Glycerol-3-phosphate dehydrogenase [NAD(+)], cytoplasmic (Gpd1, Q5DTS5); 1-Acyl-sn-glycerol-3-phosphate acyltransferase epsilon (Agpat5, Q9D1E8); 1-acyl-sn-glycerol-3-phosphate acyltransferase epsilon (Agpat5, Q8CGN6); Phosphatidate cytidylyltransferase 2 (Cds2, Q99L43); Phosphatidate cytidylyltransferase 2 (Cds2, Q6NSU1); CDP-diacylglycerol--glycerol-3-phosphate 3-phosphatidyltransferase, mitochondrial (Pgs1, Q8BHF7); CDP-diacylglycerol--glycerol-3-phosphate 3-phosphatidyltransferase, mitochondrial (Pgs1, Q8R4R7); Phosphatidylglycerophosphatase and protein-tyrosine phosphatase 1 (Ptpmt1, Q66GT5); Phosphatidylglycerophosphatase and protein-tyrosine phosphatase 1 (Ptpmt1, Q9D622); Glycerol-3-phosphate acyltransferase; Cardiolipin synthase

Genes in the diagram
Gpam, Crls1

Metabolites
CDP-DG(15:0/15:0); CDP-DG(16:0/20:0); CL(15:0/15:0/16:0/20:0); Coenzyme A; Cytidine monophosphate; Cytidine triphosphate; Dihydroxyacetone phosphate; Glycerol 3-phosphate; Hydrogen Ion; LysoPA(15:0/0:0); NAD; NADH; PA(15:0/15:0); Pentadecanoyl-CoA; PG(16:0/16:0); PGP(15:0/15:0); Phosphate; Pyrophosphate; Water

Reactions among these elements
1. Dihydroxyacetone phosphate + NADH => Glycerol 3-phosphate + NAD; catalysed by Glycerol-3-phosphate dehydrogenase [NAD(+)], cytoplasmic (Gpd1)
2. CDP-DG(15:0/15:0) + Glycerol 3-phosphate => PGP(15:0/15:0) + Cytidine monophosphate; catalysed by CDP-diacylglycerol--glycerol-3-phosphate 3-phosphatidyltransferase, mitochondrial
3. Pentadecanoyl-CoA + Glycerol 3-phosphate => Coenzyme A + LysoPA(15:0/0:0); catalysed by Glycerol-3-phosphate acyltransferase (Gpam), glycerol-3-phosphate acyltransferase
4. LysoPA(15:0/0:0) + Pentadecanoyl-CoA => Coenzyme A + PA(15:0/15:0); catalysed by 1-Acyl-sn-glycerol-3-phosphate acyltransferase epsilon

References
PMID 3027100, PMID 3755721, PMID 3015943, PMID 1721057, PMID 16682971, PMID 16141072